Lactobacillus paracasei subsp. paracasei Lpp14 (Tjmoutinho/Lactobacillus): Nicotinate and nicotinamide metabolism
Organism: Lacticaseibacillus paracasei subsp. paracasei Lpp14
10 reactions and 9 genes.
The model file names no subsystems; reactions are grouped by the subsystem or pathway that their identifiers have in BiGG, VMH, KEGG or MetaCyc, so a group may be only a fragment of its pathway.

1. N-Ribosylnicotinamide:orthophosphate ribosyltransferase (rxn01646_c), EC 2.4.2.1
   Phosphate + N-Ribosylnicotinamide <-> H+ + Nicotinamide + Ribose 1-phosphate  (cytosol)
   Genes: 1256204_._3_._peg_._2508

2. Nicotinamide amidohydrolase (rxn00938_c), EC 3.5.1.19, 3.5.1.4
   H2O + Nicotinamide -> NH3 + Niacin  (cytosol)
   Genes: 1256204_._3_._peg_._400

3. Nicotinate D-ribonucleoside:orthophosphate ribosyltransferase (rxn01647_c), EC 2.4.2.1
   Phosphate + Nicotinate D-ribonucleoside <-> H+ + Niacin + Ribose 1-phosphate  (cytosol)
   Genes: 1256204_._3_._peg_._2508

4. Nicotinate D-ribonucleotide:diphosphate phosphoribosyltransferase (rxn01265_c), EC 2.4.2.11
   PPi + Nicotinate ribonucleotide <-> PRPP + Niacin  (cytosol)
   Genes: 1256204_._3_._peg_._2731 or 1256204_._3_._peg_._401

5. Nicotinate-nucleotide:pyrophosphate phosphoribosyltransferase (carboxylating) (rxn02402_c), EC 2.4.2.19
   H+ + PRPP + Quinolinate -> CO2 + PPi + Nicotinate ribonucleotide  (cytosol)
   Genes: 1256204_._3_._peg_._2398

6. ATP:nicotinamide-nucleotide adenylyltransferase (rxn02155_c), EC 2.7.7.1, 2.7.7.18
   ATP + Nicotinate ribonucleotide <-> PPi + Deamido-NAD  (cytosol)
   Genes: 1256204_._3_._peg_._1376 or 1256204_._3_._peg_._1376

7. deamido-NAD+:ammonia ligase (AMP-forming) (rxn00138_c), EC 6.3.1.5, 6.3.5.1
   ATP + NH3 + Deamido-NAD -> NAD + PPi + AMP + 2 H+  (cytosol)
   Genes: 1256204_._3_._peg_._2733

8. ATP:N-ribosylnicotinamide 5'-phosphotransferase (rxn01671_c), EC 2.7.1.22
   ATP + N-Ribosylnicotinamide <-> ADP + H+ + Nicotinamide ribonucleotide  (cytosol)
   Genes: 1256204_._3_._peg_._678

9. ATP:nicotinamide-nucleotide adenylyltransferase (rxn00105_c), EC 2.7.7.1, 2.7.7.18
   ATP + Nicotinamide ribonucleotide <-> NAD + PPi  (cytosol)
   Genes: 1256204_._3_._peg_._1376

10. ATP:NAD+ 2'-phosphotransferase (rxn00077_c), EC 2.7.1.23
   ATP + NAD <-> NADP + ADP + H+  (cytosol)
   Genes: 1256204_._3_._peg_._612

Genes: 1256204_._3_._peg_._2398, 1256204_._3_._peg_._400, 1256204_._3_._peg_._1376, 1256204_._3_._peg_._2508, 1256204_._3_._peg_._2731, 1256204_._3_._peg_._401, 1256204_._3_._peg_._678, 1256204_._3_._peg_._612, 1256204_._3_._peg_._2733